VYCS01-draft (chinnyy/Gapseq_sponge_MAGs): mycolate biosynthesis
Organism: an organism or community that the file does not name
19 reactions and 4 genes.

- ATP + H2CO3 + Propionyl-CoA → H+ + ADP + Phosphate + D-methylmalonyl-CoA in the cytosol. Propanoyl-CoA:carbon-dioxide ligase (ADP-forming) (EC 6.4.1.3), encoded by contig_1_772214_773689.
- NADP + R-3-hydroxypalmitoyl-acyl-carrierprotein- ⇌ H+ + NADPH + 3-oxohexadecanoyl-acp in the cytosol. (3R)-3-Hydroxypalmitoyl-[acyl-carrier-protein]:NADP+ oxidoreductase (EC 1.1.1.100), encoded by contig_1_427449_426697 or contig_1_343996_343565.
- NADP + D-3-Hydroxyhexanoyl-[acp] ⇌ H+ + NADPH + 3-Oxohexanoyl-[acp] in the cytosol. (3R)-3-Hydroxyhexanoyl-[acyl-carrier-protein]:NADP+ oxidoreductase (EC 1.1.1.100), encoded by contig_1_427449_426697 or contig_1_343996_343565.
- H+ + NADPH + 3-oxodecanoyl-acp → NADP + (R)-3-Hydroxydecanoyl-[acyl-carrier protein] in the cytosol. (3R)-3-Hydroxydecanoyl-[acyl-carrier-protein]:NADP+ oxidoreductase (EC 1.1.1.100), encoded by contig_1_427449_426697 or contig_1_343996_343565.
- NADP + (R)-3-Hydroxybutanoyl-[acyl-carrier protein] ⇌ H+ + NADPH + Acetoacetyl-ACP in the cytosol. (3R)-3-Hydroxybutanoyl-[acyl-carrier protein]:NADP+ oxidoreductase (EC 1.1.1.100), encoded by contig_1_427449_426697 or contig_1_343996_343565.
- NADP + D-3-Hydroxydodecanoyl-[acp] ⇌ H+ + NADPH + 3-oxododecanoyl-acp in the cytosol. (3R)-3-Hydroxydodecanoyl-[acyl-carrier-protein]:NADP+ oxidoreductase (EC 1.1.1.100), encoded by contig_1_427449_426697 or contig_1_343996_343565.
- NADP + (R)-3-Hydroxyoctanoyl-[acyl-carrier protein] ⇌ H+ + NADPH + 3-oxooctanoyl-acp in the cytosol. (3R)-3-Hydroxyoctanoyl-[acyl-carrier-protein]:NADP+ oxidoreductase (EC 1.1.1.100), encoded by contig_1_427449_426697 or contig_1_343996_343565.
- NADP + HMA ⇌ H+ + NADPH + 3-oxotetradecanoyl-acp in the cytosol. (3R)-3-Hydroxytetradecanoyl-[acyl-carrier-protein]:NADP+ oxidoreductase (EC 1.1.1.100), encoded by contig_1_427449_426697 or contig_1_343996_343565.
- S-Adenosyl-L-methionine + Phospholipid olefinic fatty acid → H+ + S-Adenosyl-homocysteine + Phospholipid cyclopropane fatty acid in the cytosol. S-Adenosyl-L-methionine:unsaturated-phospholipid methyltransferase (cyclizing) (EC 2.1.1.79), encoded by contig_1_316961_316155.
- H+ + NADPH + 3-oxo-cis-dodec-5-enoyl-[acyl-carrier protein] ⇌ NADP + (R)-3-hydroxy-cis-dodec-5-enoyl-[acyl-carrier protein] in the cytosol. 3-oxoacyl-[acyl-carrier-protein] reductase (n-C12:1) (EC 1.1.1.100), encoded by contig_1_427449_426697 or contig_1_343996_343565.
- H+ + NADPH + 3-oxo-cis-myristol-7-eoyl-[acyl-carrier protein] ⇌ NADP + (R)-3-hydroxy-cis-myristol-7-eoyl-[acyl-carrier protein] in the cytosol. 3-oxoacyl-[acyl-carrier-protein] reductase (n-C14:1) (EC 1.1.1.100), encoded by contig_1_427449_426697 or contig_1_343996_343565.
- H+ + NADPH + 3-oxo-cis-palm-9-eoyl-[acyl-carrier protein] ⇌ NADP + (R)-3-hydroxy-cis-palm-9-eoyl-[acyl-carrier protein] in the cytosol. 3-oxoacyl-[acyl-carrier-protein] reductase (n-C16:1) (EC 1.1.1.100), encoded by contig_1_427449_426697 or contig_1_343996_343565.
- H+ + NADPH + 3-Oxooctadecanoyl-[acyl-carrier protein] ⇌ NADP + R-3-Hydroxyoctadecanoyl-acyl-carrierprotein- in the cytosol. 3-oxoacyl-[acyl-carrier-protein] reductase (n-C18:0) (EC 1.1.1.100), encoded by contig_1_427449_426697 or contig_1_343996_343565.
- H+ + NADPH + 3-oxo-cis-vacc-11-enoyl-[acyl-carrier protein] ⇌ NADP + (R)-3-hydroxy-cis-vacc-11-enoyl-[acyl-carrier protein] in the cytosol. 3-oxoacyl-[acyl-carrier-protein] reductase (n-C18:1) (EC 1.1.1.100), encoded by contig_1_427449_426697 or contig_1_343996_343565.
- 2 S-Adenosyl-L-methionine + phosphatidylethanolamine dihexadec-9enoyl → 3 H+ + 2 S-Adenosyl-homocysteine + cyclopropane phosphatidylethanolamine dihexadec-9,10-cyclo-anoyl in the cytosol. cyclopropane fatty acid synthase (Phosphatidylethanolamine, n-C16:0) (EC 2.1.1.79), encoded by contig_1_316961_316155.
- 2 S-Adenosyl-L-methionine + Phosphatidylglycerol dihexadec-9-enoyl → 2 H+ + 2 S-Adenosyl-homocysteine + cyclopropane phosphatidylglycerol dihexadec-9,10-cyclo-anoyl in the cytosol. cyclopropane fatty acid synthase (Phosphatidylglycerol, n-C16:0) (EC 2.1.1.79), encoded by contig_1_316961_316155.
- 2 S-Adenosyl-L-methionine + phosphatidylethanolamine dioctadec-11-enoyl → 3 H+ + 2 S-Adenosyl-homocysteine + cyclopropane phosphatidylethanolamine dioctadec-11,12-cyclo-anoyl in the cytosol. cyclopropane fatty acid synthase (Phosphatidylethanolamine, n-C18:0) (EC 2.1.1.79), encoded by contig_1_316961_316155.
- 2 S-Adenosyl-L-methionine + Phosphatidylglycerol dioctadec-11-enoyl → 2 H+ + 2 S-Adenosyl-homocysteine + cyclopropane phosphatidylglycerol dioctadec-11,12-cyclo-anoyl in the cytosol. cyclopropane fatty acid synthase (Phosphatidylglycerol, n-C18:0) (EC 2.1.1.79), encoded by contig_1_316961_316155.
- 4 H+ + ATP + H2CO3 + Butyryl-CoA → ADP + Phosphate + Ethylmalonyl-CoA in the cytosol. butanoyl-CoA:carbon-dioxide ligase (ADP-forming) (EC 6.4.1.3), encoded by contig_1_772214_773689.